Path2Models BMID000000141006: Cyanoamino acid metabolism
Organism: Escherichia coli O157:H7 str. EDL933
10 reactions and 8 genes.
The model assigns no subsystems; reactions are grouped by the KEGG pathway of their KEGG reaction, so a group may be only a fragment of its pathway. Arrows are two-way because the pipeline did not curate directions.

1. 5,10-Methylenetetrahydrofolate:glycine hydroxymethyltransferase, EC 2.1.2.1
   (6R)-5,10-methylenetetrahydrofolate + H2O + glycine <-> L-serine + (6S)-5,6,7,8-tetrahydrofolate  (intracellular)
   Genes: Z3827 or Z4242
   KEGG R00945

2. (5-Glutamyl)-peptide:amino-acid 5-glutamyltransferase, EC 2.3.2.2
   H2O + gamma-Glutamyl-beta-cyanoalanine <-> H(+) + 3-cyano-L-alaninate + L-glutamate  (intracellular)
   Genes: Z4813
   KEGG R03970

3. gamma-Glutamyl-beta-aminopropiononitrile amidohydrolase, EC 2.3.2.2
   H2O + gamma-glutamyl-beta-aminopropiononitrile <-> β-aminopropionitrile + L-glutamate  (intracellular)
   Genes: Z4813
   KEGG R03971

4. RXN-5341.c, EC 3.2.1.21
   H2O + linamarin <-> beta-D-glucose + 2-hydroxy-2-methylpropanenitrile  (intracellular)
   Genes: Z3381
   KEGG R10040

5. RXN-9674.c, EC 3.2.1.21
   beta-D-glucose + (2R)-2-hydroxy-2-methylbutanenitrile <-> lotaustralin + H2O  (intracellular)
   Genes: Z3381
   KEGG R10039

6. RXN-9588.c, EC 3.2.1.-, 3.2.1.21
   H2O + dhurrin <-> beta-D-glucose + (S)-4-hydroxymandelonitrile  (intracellular)
   Genes: Z3381
   KEGG R10035

7. amygdalin beta-glucosidase, EC 3.2.1.117, 3.2.1.21
   H2O + (R)-amygdalin <-> (R)-prunasin + D-glucopyranose  (intracellular)
   Genes: Z3381
   KEGG R02985

8. (R)-Prunasin beta-D-glucohydrolase, EC 3.2.1.118, 3.2.1.21
   H2O + (R)-prunasin <-> mandelonitrile + D-glucopyranose  (intracellular)
   Genes: Z3381
   KEGG R02558

9. L-aspartate:ammonia ligase (AMP-forming), EC 6.3.1.1, 6.3.5.4
   H(+) + diphosphate(3-) + AMP + L-asparagine zwitterion <-> NH4(+) + ATP + L-aspartate(1-)  (intracellular)
   Genes: Z5245 or Z0821 or Z2801 or Z4302
   KEGG R00483

10. L-Asparagine amidohydrolase, EC 3.5.1.1, 3.5.1.38, 3.5.5.4
   NH4(+) + L-aspartate(1-) <-> L-asparagine zwitterion + H2O  (intracellular)
   Genes: Z2801 or Z4302 or Z0821 or Z5245
   KEGG R00485

Genes: Z5245, Z0821, Z2801, Z4302, Z3827, Z4242, Z4813, Z3381